One subsystem of Shewanella_pealeana_ATCC_700345_SEED_model (yw595/SEED), a genome-scale metabolic model of Shewanella pealeana ATCC 700345: 9 reactions and 11 genes.

1. L-Glutamine amidohydrolase, EC 3.5.1.38
   H2O + L-Glutamine -> NH3 + L-Glutamate  (cytosol)
   Genes: peg.969

2. L-Glutamate:ammonia ligase (ADP-forming), EC 6.3.1.2
   ATP + NH3 + L-Glutamate -> ADP + Phosphate + L-Glutamine + H+  (cytosol)
   Genes: peg.3387

3. L-Glutamate:ferredoxin oxidoreductase (transaminating), EC 1.4.7.1
   2 L-Glutamate + 2 Oxidizedferredoxin <-> 2-Oxoglutarate + L-Glutamine + 2 H+ + 2 Reducedferredoxin  (cytosol)
   Genes: peg.1545

4. L-Glutamate:NAD+ oxidoreductase (deaminating), EC 1.4.1.2
   H2O + NAD + L-Glutamate <-> NADH + NH3 + 2-Oxoglutarate + H+  (cytosol)
   Genes: peg.1669

5. L-Aspartate:2-oxoglutarate aminotransferase, EC 2.6.1.1
   2-Oxoglutarate + L-Aspartate <-> L-Glutamate + Oxaloacetate  (cytosol)
   Genes: (peg.1773) or (peg.1908)

6. L-Glutamate racemase, EC 5.1.1.3
   L-Glutamate <-> D-Glutamate  (cytosol)
   Genes: peg.147

7. L-Glutamate:NADP+ oxidoreductase (transaminating), EC 1.4.1.13
   NADP + 2 L-Glutamate <-> NADPH + 2-Oxoglutarate + L-Glutamine + H+  (cytosol)
   Genes: peg.2791

8. L-aspartate:L-glutamine amido-ligase (AMP-forming), EC 6.3.5.4
   H2O + ATP + L-Aspartate + L-Glutamine -> PPi + AMP + L-Glutamate + L-Asparagine  (cytosol)
   Genes: peg.2229

9. L-Asparagine amidohydrolase, EC 3.5.1.38
   H2O + L-Asparagine -> NH3 + L-Aspartate  (cytosol)
   Genes: (peg.1931) or (peg.3607)

Genes: peg.969, peg.3387, peg.147, peg.1669, peg.1773, peg.1908, peg.1545, peg.2229, peg.1931, peg.3607, peg.2791

Subsystem: Glutamine, Glutamate, Aspartate and Asparagine Biosynthesis